Exchange and demand reactions in Gardnerella vaginalis
Subsystem of 2702.523 (emmamglass/bacterialvaginosis_interactions), a genome-scale metabolic model of Gardnerella vaginalis. It holds 71 reactions.

Boundary reactions, extracellular, both ways: Malonyl-CoA; Supraene; Quinolinate; Mn2+; L-Prolinylglycine; Co3+; FADH2; fe3; Sphinganine 1-phosphate; Selenite; 3-Methyl-2-oxobutanoate; tetracosanoate; Tetrathionate; TPP; Dethiobiotin; hexadecanoyl-acp; Oxaloacetate; Acetyl-ACP; Cl-; Farnesyldiphosphate; fructoselysine; Catechol; Mg; Farnesylfarnesylgeraniol; L-met-L-ala; Ala-Ala; L-ala-L-his; L-Malate; L-ala-L-gln; Glycerophosphoglycerol; Tetradecenoyl-CoA; 3MOP; Celloheptaose; 5-Methyltetrahydrofolate; Ca2+; Na+; L-ala-L-leu; Citrate; dAMP; Selenocysteine; UDP-N-acetylglucosamine; K+; L-alanine-D-glutamate-meso-2,6-diaminoheptanedioate-D-alanine; methymenaquinol 7; H2O; H+; Sulfite; L-Alanine; L-Arginine; L-Asparagine; L-Aspartate; L-Cysteine; L-Glutamine; L-Glutamate; Glycine; L-Histidine; L-Isoleucine; L-Leucine; L-Lysine; L-Methionine; L-Phenylalanine; L-Proline; L-Serine; L-Threonine; L-Tryptophan; L-Tyrosine; L-Valine; D-Glucose; Co2+; Fe2+.
Boundary reactions, cytosol, leaves the system: Biomass.